Path2Models BMID000000140295: Thiamine metabolism
Organism: Eubacterium rectale (strain ATCC 33656 / VPI 0990)
11 reactions and 11 genes.
The model assigns no subsystems; reactions are grouped by the KEGG pathway of their KEGG reaction, so a group may be only a fragment of its pathway. Arrows are two-way because the pipeline did not curate directions.

1. ATP:thiamine-diphosphate phosphotransferase, EC 2.7.4.15, 2.7.6.2
   Thiamin triphosphate + ADP <-> ATP + Thiamine diphosphate  (intracellular)
   Genes: EUBREC_2336

2. ATP:thiamine diphosphotransferase, EC 2.7.6.2
   H(+) + AMP + Thiamine diphosphate <-> ATP + Thiamine  (intracellular)
   Genes: EUBREC_2336

3. Thiamin-triphosphate phosphohydrolase, EC 3.6.1.28
   Thiamin triphosphate + H2O <-> H(+) + Thiamine diphosphate + phosphate  (intracellular)
   Genes: EUBREC_2336

4. L-cysteine:[ThiI] sulfurtransferase, EC 2.8.1.7
   L-cysteine zwitterion + [Enzyme]-cysteine <-> L-alanine zwitterion + [Enzyme]-S-sulfanylcysteine  (intracellular)
   Genes: EUBREC_0308 or EUBREC_1901

5. R07461
   [Enzyme]-S-sulfanylcysteine + C15813 <-> C15814  (intracellular)
   Genes: EUBREC_1900

6. ATP:4-methyl-5-(2-hydroxyethyl)-thiazole 2-phosphotransferase, EC 2.7.1.50
   H(+) + ADP + 4-methyl-5-(2-phosphonatooxyethyl)thiazole(2-) <-> ATP + 5-(2-hydroxyethyl)-4-methylthiazole  (intracellular)
   Genes: EUBREC_2530

7. ATP:4-amino-2-methyl-5-phosphomethylpyrimidine phosphotransferase, EC 2.7.4.7
   2-Methyl-4-amino-5-hydroxymethylpyrimidine diphosphate + ADP <-> ATP + 4-amino-2-methyl-5-phosphonatomethylpyrimidine(2-)  (intracellular)
   Genes: EUBREC_2528

8. ATP:4-amino-5-hydroxymethyl-2-methylpyrimidine 5-phosphotransferase, EC 2.7.1.49
   H(+) + ADP + 4-amino-2-methyl-5-phosphonatomethylpyrimidine(2-) <-> ATP + 4-amino-5-hydroxymethyl-2-methylpyrimidine  (intracellular)
   Genes: EUBREC_2528

9. R03472
   4-amino-5-hydroxymethyl-2-methylpyrimidine <-> 5-amino-1-(5-phosphonato-D-ribosyl)imidazol-3-ium  (intracellular)
   Genes: EUBREC_2527

10. 2-methyl-4-amino-5-hydroxymethylpyrimidine-diphosphate:4-methyl-5-(2-phosphoethyl)-thiazole 2-methyl-4-aminopyridine-5-methenyltransferase, EC 2.5.1.3
   H(+) + 2-Methyl-4-amino-5-hydroxymethylpyrimidine diphosphate + 4-methyl-5-(2-phosphonatooxyethyl)thiazole(2-) <-> diphosphate(3-) + thiamine(1+) monophosphate(2-)  (intracellular)
   Genes: EUBREC_0222 or EUBREC_2529

11. 1-Deoxy-D-xylulose-5-phosphate pyruvate-lyase (carboxylating), EC 2.2.1.7
   H(+) + pyruvate + D-glyceraldehyde 3-phosphate <-> CO(2) + 1-deoxy-D-xylulose 5-phosphate(2-)  (intracellular)
   Genes: EUBREC_1726 or EUBREC_2209